One subsystem of AGORA2 Escherichia coli O104 H4 str H112180280, a genome-scale metabolic model of Escherichia coli O104 H4 str H112180280, version 2.01: 8 reactions and 19 genes.

1. Aminobutyraldehyde Dehydrogenase, EC 1.2.1.-, 1.2.1.19, 1.2.1.3
   4-Aminobutanal + H2O + NAD+ -> 4-Aminobutanoate + 2 H+ + NADH  (cytosol)
   Genes: (WP_000183978.1 or WP_000115944.1 or WP_001075711.1 or WP_000153502.1) or GQU_RS0210050 or (WP_001289162.1 or GQU_RS0221475 or WP_000799956.1) or GQU_RS0209910

2. 4-Aminobutyraldehyde:nad[c]+ oxidoreductase, EC 1.2.1.3
   4-Aminobutanal + H2O + NADP+ <-> 4-Aminobutanoate + 2 H+ + NADPH  (cytosol)
   Genes: WP_000153502.1 or WP_001075711.1 or WP_000115944.1 or WP_000183978.1

3. Aspartate 1-Decarboxylase, EC 4.1.1.11, 4.1.1.15
   L-aspartate + H+ -> beta-alanine + CO2  (cytosol)
   Genes: 1042804.3.4063.peg

4. beta-Alanyl-N(pai)-methyl-L-histidine hydrolase
   Anserine + H2O <-> 3-Methylhistidine + beta-alanine  (cytosol)
   Genes: WP_000444561.1

5. N-(D-1-carboxyethyl)-beta-alanine:NAD+ oxidoreductase(beta-alanine-forming)
   beta-Alanopine + H2O + NAD+ <-> beta-alanine + H+ + NADH + Pyruvate  (cytosol)
   Genes: GQU_RS0201840 or WP_000624375.1 or GQU_RS0222840

6. N-Acetyl-beta-alanine amidohydrolase
   H2O + N-Acetyl-beta-alanine <-> Acetate + beta-alanine  (cytosol)
   Genes: WP_000271147.1 or GQU_RS0204925 or WP_001307408.1

7. beta-Alanyl-CoA cmmonia-lyase
   beta-Alanyl-CoA <-> H+ + Ammonium + acryloyl-CoA(4-)  (cytosol)
   Genes: WP_001230081.1 or GQU_RS0224660

8. Beta-Aminopropion Aldehyde:NAD+ Oxidoreductase
   beta-Aminopropion aldehyde + H2O + NAD+ -> beta-alanine + 2 H+ + NADH  (cytosol)
   Genes: (WP_000115944.1 or WP_000183978.1 or WP_000153502.1 or WP_001075711.1) or GQU_RS0209910

Subsystem: Beta-alanine metabolism